Glyoxylate and dicarboxylate metabolism in Escherichia coli EC1845
Subsystem of AGORA2 Escherichia coli EC1845, a genome-scale metabolic model of Escherichia coli EC1845, version 2.01. It holds 16 reactions and 34 genes.

- 2-Hydroxy-3-oxoadipate + CO2 ⇌ 2-Oxoglutarate + glyoxylate + H+ in the cytosol. 2-Hydroxy-3-oxoadipate glyoxylate-lyase (carboxylating), encoded by ECEC1845_RS11220.
- 2 glyoxylate + H+ → 2-Hydroxy-3-oxopropanoate + CO2 in the cytosol. glyoxalate carboligase (EC 4.1.1.47), encoded by WP_001096881.1 or ECEC1845_RS22360.
- 3-hydroxypyruvate ⇌ 2-Hydroxy-3-oxopropanoate in the cytosol. hydroxypyruvate isomerase (EC 5.3.1.22), encoded by WP_000943570.1 or ECEC1845_RS22355.
- 2-Hydroxy-3-oxopropanoate + H+ + NADH → D-glycerate + NAD+ in the cytosol. tartronate semialdehyde reductase irreversible, encoded by (WP_000765822.1 or WP_001303675.1 or ECEC1845_RS22350 or ECEC1845_RS06930) or (ECEC1845_RS06930 or ECEC1845_RS22350 or WP_001303675.1 or WP_000765822.1).
- ATP + D-glycerate → D-Glycerate 2-phosphate + ADP + H+ in the cytosol. Glycerate Kinase (EC 2.7.1.165, 2.7.1.31), encoded by ECEC1845_RS15085 or ECEC1845_RS10215.
- 2-Hydroxy-3-oxopropanoate + H+ + NADPH ⇌ D-glycerate + NADP+ in the cytosol. tartronate semialdehyde reductase, NADP (EC 1.1.1.60), encoded by (WP_001303675.1 or WP_000765822.1 or ECEC1845_RS06930 or ECEC1845_RS22350) or (WP_000765822.1 or WP_001303675.1 or ECEC1845_RS22350 or ECEC1845_RS06930).
- glyoxylate + H2O + NAD+ → 2 H+ + NADH + oxalate(2-) in the cytosol. Glyoxylate Oxidase, encoded by WP_001075666.1 or WP_000048659.1 or WP_000115947.1 or WP_000153502.1 or WP_001301920.1.
- CoA + H+ + L-malate ⇌ Acetyl-CoA + glyoxylate + H2O in the cytosol. Glyoxylate synthase, reversible (EC 2.3.3.9), encoded by 1005540.3.4741_44.peg.
- Formate + NAD+ → CO2 + NADH in the cytosol. Formate Dehydrogenase (EC 1.2.1.2), encoded by ECEC1845_RS16110 or (ECEC1845_RS16120 or ECEC1845_RS16125) or ECEC1845_RS16115 or ECEC1845_RS16000 or ECEC1845_RS03015 or ECEC1845_RS03010 or ECEC1845_RS02995.
- glycolaldehyde + H2O + NAD+ ⇌ glycolate + 2 H+ + NADH in the cytosol. Glycolaldehyde dehydrogenase (EC 1.2.1.21), encoded by ECEC1845_RS16365.
- H+ + (S)-lactaldehyde + NADH ⇌ (S)-propane-1,2-diol + NAD+ in the cytosol. lacaldehyde reductase (S-propane-1,2-diol forming) (EC 1.1.1.77), encoded by (ECEC1845_RS08535 or WP_000013588.1) or (ECEC1845_RS08535 or WP_000013588.1).
- 2-phosphonatoglycolate(3-) + H2O → glycolate + phosphate in the cytosol. Phosphoglycolate Phosphatase (EC 3.1.3.18), encoded by WP_000032691.1 or ECEC1845_RS05820.
- H+ + L-tartrate → CO2 + D-glycerate in the cytosol. (R,R)-tartrate carboxy-lyase (D-glycerate-forming), irreversible, encoded by ECEC1845_RS14265 and ECEC1845_RS14265.
- L-tartrate → H2O + Oxaloacetate in the cytosol. L(+)-tartrate dehydratase (EC 4.2.1.32), encoded by ECEC1845_RS07225 or ECEC1845_RS07230.
- NAD+ + L-tartrate ⇌ H+ + NADH + Oxaloglycolate in the cytosol. tartrate dehydrogenase (EC 1.1.1.93), encoded by (ECEC1845_RS14265 and ECEC1845_RS14265) or (WP_000978498.1 or ECEC1845_RS14265).
- NAD+ + meso-Tartrate ⇌ H+ + NADH + Oxaloglycolate in the cytosol. meso-Tartaric acid:NAD+ oxidoreductase (EC 1.1.1.93), encoded by (ECEC1845_RS14265 and ECEC1845_RS14265) or (ECEC1845_RS14265 or WP_000978498.1).

Genes: ECEC1845_RS11220, ECEC1845_RS16110, ECEC1845_RS16120, ECEC1845_RS16125, ECEC1845_RS16115, ECEC1845_RS16000, ECEC1845_RS03015, ECEC1845_RS03010, ECEC1845_RS02995, ECEC1845_RS16365, WP_001096881.1, ECEC1845_RS22360, WP_001075666.1, WP_000048659.1, WP_000115947.1, WP_000153502.1, WP_001301920.1, 1005540.3.4741_44.peg, ECEC1845_RS15085, ECEC1845_RS10215, WP_000943570.1, ECEC1845_RS22355, ECEC1845_RS08535, WP_000013588.1, WP_000032691.1, ECEC1845_RS05820, ECEC1845_RS14265, ECEC1845_RS07225, ECEC1845_RS07230, WP_000978498.1, WP_000765822.1, WP_001303675.1, ECEC1845_RS22350, ECEC1845_RS06930